Path2Models BMID000000141014: Selenocompound metabolism
Organism: Enterobacter asburiae (strain LF7a)
13 reactions and 17 genes.
The model assigns no subsystems; reactions are grouped by the KEGG pathway of their KEGG reaction, so a group may be only a fragment of its pathway. Arrows are two-way because the pipeline did not curate directions.

1. Hydrogen selenide:NADP+ oxidoreductase, EC 1.8.1.2, 1.8.1.9
   2 H(+) + 3 H2O + 3 NADP(+) + hydrogen selenide ⇌ 5 H(+) + selenous acid + 3 NADPH  (intracellular)
   Genes: Entas_1399
   KEGG R03596

2. selenite:reduced acceptor oxidoreductase, EC 1.97.1.9
   selenic acid + AH2 ⇌ selenous acid + H2O + an oxidized electron acceptor  (intracellular)
   Genes: Entas_2000
   KEGG R07229

3. L-selenocysteine selenide-lyase (L-alanine-forming), EC 4.4.1.16
   H(+) + L-alanine zwitterion + an oxidized electron acceptor + hydrogen selenide ⇌ AH2 + L-selenocysteine zwitterion  (intracellular)
   Genes: Entas_1782
   KEGG R03599

4. O-phosphorylhomoserine:selenocysteine Se-(3-amino-3-carboxypropyl)transferase, EC 2.5.1.-, 2.5.1.48
   H(+) + O-phosphonato-L-homoserine(2-) + L-selenocysteine zwitterion ⇌ H(+) + L-selenocystathionine + phosphate  (intracellular)
   Genes: Entas_4330
   KEGG R04944

5. O4-succinyl-L-homoserine:L-selenocysteine Se-(3-amino-3-carboxypropyl)transferase, EC 2.5.1.48
   H(+) + L-selenocystathionine + succinate(2-) ⇌ L-selenocysteine zwitterion + O-succinyl-L-homoserinate(1-)  (intracellular)
   Genes: Entas_4330
   KEGG R04946

6. Selenocystathionine L-homocysteine-lyase (deaminating), EC 4.4.1.8
   2 H(+) + NH4(+) + pyruvate + selenohomocysteine ⇌ 2 H(+) + L-selenocystathionine + H2O  (intracellular)
   Genes: Entas_1848 or Entas_3683 or Entas_3811
   KEGG R04941

7. ATP:selenide, water phosphotransferase, EC 2.7.9.3
   H2O + ATP + hydrogen selenide ⇌ H(+) + selenophosphate + AMP + phosphate  (intracellular)
   Genes: Entas_1700
   KEGG R03595

8. selenophosphate:L-seryl-tRNASec selenium transferase, EC 2.9.1.1
   H(+) + phosphate + L-selenocysteinyl-tRNA(Sec) ⇌ selenophosphate + L-seryl-tRNA(Sec)  (intracellular)
   Genes: Entas_0149 or Entas_0457
   KEGG R08219

9. ATP:selenate adenylyltransferase, EC 2.7.7.4
   2 H(+) + selenic acid + ATP ⇌ 2 H(+) + diphosphate(3-) + adenosine 5'-phosphoselenate  (intracellular)
   Genes: Entas_3470 or Entas_3471
   KEGG R04929

10. Selenomethionine:tRNAMet ligase (AMP-forming), EC 6.1.1.10
   diphosphate(3-) + AMP + Sem-tRNA(Met) ⇌ L-selenomethionine + ATP + tRNA(Met)  (intracellular)
   Genes: Entas_2881
   KEGG R04773

11. 5-methyltetrahydropteroyltri-L-glutamate:L-selenohomocysteine Se-methyltransferase, EC 2.1.1.13, 2.1.1.14
   5 H(+) + L-selenomethionine + tetrahydropteroyltri-L-glutamate(4-) ⇌ 5 H(+) + selenohomocysteine + 5-methyltetrahydropteroyltri-L-glutamate(4-)  (intracellular)
   Genes: Entas_0244 or Entas_1076 or Entas_2124 or Entas_4250
   KEGG R09365

12. Se-methyl-L-selenocysteine methaneselenol-lyase (deaminating; pyruvate-forming), EC 4.4.1.16
   H2O + Se-methyl-L-selenocysteine zwitterion ⇌ NH4(+) + pyruvate + methylselenol  (intracellular)
   Genes: Entas_1782
   KEGG R09366

13. methaneselenol:NADP+ oxidoreductase, EC 1.8.1.9
   2 H2O + 2 NADP(+) + methylselenol ⇌ 2 H(+) + Methylselenic acid + 2 NADPH  (intracellular)
   Genes: Entas_1399
   KEGG R09372